Exchange/demand reaction in an organism or community that the file does not name
Subsystem of MegaModel for ASV04297 from 2 GCFs (ModelSEED/ProjectNotebooks), a genome-scale metabolic model of an organism or community that the file does not name. It holds 119 reactions and 114 genes.
The model file names no subsystems; reactions are grouped by the subsystem or pathway that their identifiers have in BiGG, VMH, KEGG or MetaCyc, so a group may be only a fragment of its pathway.

1. Demand for ATP, Cytosolic
   ATP + H2O -> ADP + H+ + phosphate  (cytosol)

2. DNA replication
   -> DNA replication  (cytosol)
   Genes: AYP72_RS01620 and AYP72_RS09350 and AYP72_RS02705 and (AYP72_RS09120 or AYP72_RS00480) and (AYP72_RS06120 or AYP72_RS01690) and (AYP72_RS04865 or AYP72_RS09380) and AYP72_RS10395 and AYP72_RS10400 and AYP72_RS02525 and AYP72_RS10490 and AYP72_RS10355 and unknown gene and (AYP72_RS06715 or AYP72_RS01715) and AYP72_RS09365 and AYP72_RS10520 and AYP72_RS01625 and AYP72_RS09370 and AYP72_RS02700 and AYP72_RS09345 and unknown gene and AYP72_RS02450 and AYP72_RS01270 and AYP72_RS08090

3. Protein biosynthesis
   -> Protein biosynthesis  (cytosol)
   Genes: AYP72_RS02900 and AYP72_RS01060 and AYP72_RS01695 and AYP72_RS09255 and AYP72_RS03735 and AYP72_RS03720 and AYP72_RS09340 and AYP72_RS05895 and AYP72_RS09125 and AYP72_RS07815 and AYP72_RS01265 and AYP72_RS03850 and AYP72_RS02685 and AYP72_RS03740 and AYP72_RS01305 and AYP72_RS03855 and AYP72_RS05300 and AYP72_RS03825 and AYP72_RS03790 and AYP72_RS07330 and AYP72_RS03780 and AYP72_RS03820 and AYP72_RS03805 and AYP72_RS03730 and AYP72_RS07160 and AYP72_RS02520 and AYP72_RS03865 and AYP72_RS02690 and unknown gene and AYP72_RS08900 and AYP72_RS07820 and AYP72_RS03765 and AYP72_RS02430 and AYP72_RS03680 and AYP72_RS04105 and AYP72_RS05330 and AYP72_RS03585 and (AYP72_RS05150 or AYP72_RS03795) and AYP72_RS07040 and AYP72_RS03800 and AYP72_RS03785 and AYP72_RS06485 and AYP72_RS02410 and AYP72_RS03605 and AYP72_RS02790 and AYP72_RS06525 and AYP72_RS03770 and AYP72_RS01160 and AYP72_RS03880 and AYP72_RS02680 and AYP72_RS03830 and AYP72_RS06495 and AYP72_RS07165 and AYP72_RS03840 and AYP72_RS01260 and AYP72_RS03685 and AYP72_RS09190 and AYP72_RS01170 and AYP72_RS03815 and AYP72_RS11120 and AYP72_RS03590 and AYP72_RS03810 and AYP72_RS07950 and AYP72_RS02485 and AYP72_RS03860 and AYP72_RS11115 and AYP72_RS06375 and AYP72_RS03845 and AYP72_RS09140 and AYP72_RS03835 and AYP72_RS09375 and (AYP72_RS07140 or AYP72_RS02610) and AYP72_RS09135 and AYP72_RS09385 and AYP72_RS03885 and AYP72_RS03775 and AYP72_RS01700

4. RNA transcription
   -> RNA transcription  (cytosol)
   Genes: AYP72_RS03895 and AYP72_RS02455 and unknown gene and AYP72_RS03725 and AYP72_RS02415 and AYP72_RS08955 and AYP72_RS06700 and unknown gene and AYP72_RS01685 and AYP72_RS03900 and AYP72_RS10300 and AYP72_RS08950 and AYP72_RS09335

Boundary reactions, cytosol, leaves the system: 4-Hydroxy-benzyl alcohol; 5-deoxyribose; Hydroquinone; L-homocysteine.

Boundary reactions, cytosol, both ways: 4,5-dihydroxy-2,3-pentanedione; Produced biomass; Peptidoglycan polymer (n-1 subunits).

Boundary reactions, extracellular space, both ways: 1,2-Diacyl-sn-glycerol (dioctadecanoyl, n-C18:0); meso-2,6-Diaminoheptanedioate; 4-hydroxybenzoate; Acetate; Acetaldehyde; N-acetyl-D-glucosamine; 2-Oxoglutarate; D-alanine; L-alanyl-L-aspartate; L-alanyl-L-glutamine; L-alanyl-L-glutamate; L-alanylglycine; L-alanyl-L-histidine; L-alanyl-L-leucine; L-alanyl-L-threonine; L-arabinose; Arbutin; Arsenobetaine; Biotin; calcium(2+); Cadmium; cellobiose; L-cysteinylglycine; Chloride; Carbon dioxide; Co2+; crotonobetaine; Cu2+; Dextrin; Ethanol; Fe2+; Fe3+; Folate; Formate; D-Fructose; galactitol; D-Glucosamine; gamma-butyrobetaine; D-glucose; L-glutamine; L-glutamate; Glycine; Glycyl-L-asparagine; Glycyl-L-aspartate; glycine betaine; Glycerol; Gly-Cys; Glycyl-L-glutamine; Glycyl-L-glutamate; Glycylleucine; Glycyl-L-methionine; Glycylphenylalanine; Glycylproline; Glycyl-L-tyrosine; proton; Water; Hg2+; Hypoxanthine; L-isoleucine; potassium; D-lactate; L-lactate; L-leucine; L-lysine; L-malate; Maltose; Maltohexaose; maltotriose; D-Mannose; Melibiose; D-Methionine; L-methionine; L-methionyl-L-alanine; L-methionine-R-sulfoxide; L-Methionine Sulfoxide; magnesium; Mn2+; D-Mannitol; Menaquinone 7; Sodium; Ammonium; NMN; O2; Lead; L-phenylalanine; Protoheme; hydrogenphosphate; (R)-Pantothenate; Putrescine; Raffinose; Riboflavin; Salicin; D-glucitol; D-serine; L-serine; Siroheme; sulfate; Spermidine; Succinate; Sucrose; Thiamin; Trehalose; L-tryptophan; L-tyrosine; uracil; L-valine; Xanthine; Zinc.